A KEGG organism pathway
Organism: Pseudomonas sp. W03 (Prokaryotes > Bacteria > other Gammaproteobacteria > Pseudomonas)
Genes are placed on KEGG's reference pathway by orthology. The organism may not use every step.

Reactions
- Formaldehyde => Formate. Formaldehyde + NAD+ + H2O <=> Formate + NADH + H+ (R00604, EC 1.2.1.46). Catalysed by glutathione-independent formaldehyde dehydrogenase: fdhA (SD196_26885).
- 2-Chloroethanol => Chloroacetaldehyde. 2-Chloroethanol + 2 Ferricytochrome c <=> Chloroacetaldehyde + 2 Ferrocytochrome c + 2 H+ (R05285, EC 1.1.2.8). Catalysed by alcohol dehydrogenase (cytochrome c): SD196_14200.
- Chloroacetaldehyde => Chloroacetic acid. Chloroacetaldehyde + NAD+ + H2O <=> Chloroacetic acid + NADH + H+ (R05286, EC 1.2.1.3). Catalysed by aldehyde dehydrogenase (NAD+): SD196_27185.
- trans-3-Chloro-2-propene-1-ol => trans-3-Chloroallyl aldehyde. trans-3-Chloro-2-propene-1-ol + NAD+ <=> trans-3-Chloroallyl aldehyde + NADH + H+ (R05233, EC 1.1.1.1). Catalysed by S-(hydroxymethyl)glutathione dehydrogenase / alcohol dehydrogenase: SD196_13165, SD196_13995, SD196_20440; alcohol dehydrogenase, propanol-preferring: adhP (SD196_26760).
- trans-3-Chloroallyl aldehyde => trans-3-Chloroacrylic acid. trans-3-Chloroallyl aldehyde + H2O <=> trans-3-Chloroacrylic acid + 2 H+ (R05237, EC 1.2.1.3). Catalysed by aldehyde dehydrogenase (NAD+): SD196_27185.
- cis-3-Chloro-2-propene-1-ol => cis-3-Chloroallyl aldehyde. cis-3-Chloro-2-propene-1-ol + NAD+ <=> cis-3-Chloroallyl aldehyde + NADH + H+ (R05234, EC 1.1.1.1). Catalysed by S-(hydroxymethyl)glutathione dehydrogenase / alcohol dehydrogenase: SD196_13165, SD196_13995, SD196_20440; alcohol dehydrogenase, propanol-preferring: adhP.
- cis-3-Chloroallyl aldehyde => cis-3-Chloroacrylic acid. cis-3-Chloroallyl aldehyde + H2O <=> cis-3-Chloroacrylic acid + 2 H+ (R05238, EC 1.2.1.3). Catalysed by aldehyde dehydrogenase (NAD+): SD196_27185.

Name of this pathway: Chloroalkane and chloroalkene degradation - Pseudomonas sp. W03
KEGG pathway pswo00625
Class: Metabolism > Xenobiotics biodegradation and metabolism
